blankName (saracardoso/Metabolic_Models): Transport reactions (part 2 of 21)
Organism: Homo sapiens
4034 reactions and 586 genes.

164. MAR08022
   AKG [cytosol] + L-2-aminoadipate [mitochondria] => AKG [mitochondria] + L-2-aminoadipate [cytosol]
   Genes: SLC25A21 Closed in the default model.

165. MAR06286
   AKG [mitochondria] + citrate [cytosol] + H+ [cytosol] => AKG [cytosol] + citrate [mitochondria] + H+ [mitochondria]
   Genes: SLC25A1
   Evidence: PMID 14598172 Closed in the default model.

166. MAR04851
   AKG [cytosol] + succinate [mitochondria] => AKG [mitochondria] + succinate [cytosol]
   Genes: SLC25A10
   Evidence: PMID 14598172, 17173541, 18406340, 10585886, 4424886, 4441366, 5099217, 8329439 Closed in the default model.

167. MAR06289
   AKG [mitochondria] + H+ [cytosol] + isocitrate [cytosol] => AKG [cytosol] + H+ [mitochondria] + isocitrate [mitochondria]
   Genes: SLC25A1
   Evidence: PMID 14598172 Closed in the default model.

168. MAR04852
   AKG [cytosol] + malate [mitochondria] => AKG [mitochondria] + malate [cytosol]
   Genes: SLC25A11
   Evidence: PMID 14598172, 17173541, 18406340, 10585886, 4424886, 4441366, 5099217, 8329439 Closed in the default model.

169. MAR06293
   AKG [mitochondria] + cis-aconitate [cytosol] + H+ [cytosol] => AKG [cytosol] + cis-aconitate [mitochondria] + H+ [mitochondria]
   Genes: SLC25A1
   Evidence: PMID 14598172 Closed in the default model.

170. MAR06330
   AKG [cytosol] + Pi [mitochondria] => AKG [mitochondria] + Pi [cytosol]
   Genes: SLC25A10
   Evidence: PMID 14598172, 10585886, 4424886, 4441366, 5099217, 8329439 Closed in the default model.

171. MAR00713
   AKG [cytosol] + isocitrate [peroxisome] => AKG [peroxisome] + isocitrate [cytosol]
   Genes: HIF1A
   Evidence: PMID 16919238, 14598172, 18406340, 8132483, 16919238, 17173541 Closed in the default model.

172. MAR06290
   H+ [cytosol] + isocitrate [cytosol] + succinate [mitochondria] => H+ [mitochondria] + isocitrate [mitochondria] + succinate [cytosol]
   Genes: SLC25A1
   Evidence: PMID 14598172 Closed in the default model.

173. MAR04972
   citrate [cytosol] + isocitrate [mitochondria] => citrate [mitochondria] + isocitrate [cytosol]
   Genes: SLC25A1
   Evidence: PMID 14598172 Closed in the default model.

174. MAR04964
   citrate [mitochondria] + H+ [mitochondria] + malate [cytosol] => citrate [cytosol] + H+ [cytosol] + malate [mitochondria]
   Genes: SLC25A1
   Evidence: PMID 14598172, 18406340, 8132483, 16919238, 17173541 Closed in the default model.

175. MAR06287
   citrate [cytosol] + H+ [cytosol] + succinate [mitochondria] => citrate [mitochondria] + H+ [mitochondria] + succinate [cytosol]
   Genes: SLC25A1
   Evidence: PMID 14598172

176. MAR04971
   citrate [mitochondria] + PEP [cytosol] => citrate [cytosol] + PEP [mitochondria]
   Genes: SLC25A1
   Evidence: PMID 14598172 Closed in the default model.

177. MAR06288
   citrate [cytosol] + H+ [cytosol] + oxalate [mitochondria] => citrate [mitochondria] + H+ [mitochondria] + oxalate [cytosol]
   Genes: SLC25A1
   Evidence: PMID 14598172 Closed in the default model.

178. MAR04957
   citrate [mitochondria] => citrate [cytosol]

179. Citrate Transport, Mitochondrial, EC 4.2.1.56
   citrate [cytosol] + malate [mitochondria] <=> citrate [mitochondria] + malate [cytosol]
   Genes: SLC25A1
   Evidence: PMID 14598172

180. MAR06276
   cis-aconitate [cytosol] + citrate [mitochondria] => cis-aconitate [mitochondria] + citrate [cytosol]
   Genes: SLC25A1
   Evidence: PMID 14598172 Closed in the default model.

181. MAR06298
   cis-aconitate [mitochondria] + PEP [cytosol] => cis-aconitate [cytosol] + PEP [mitochondria]
   Genes: SLC25A1
   Evidence: PMID 14598172 Closed in the default model.

182. MAR06277
   cis-aconitate [cytosol] + isocitrate [mitochondria] => cis-aconitate [mitochondria] + isocitrate [cytosol]
   Genes: SLC25A1
   Evidence: PMID 14598172 Closed in the default model.

183. Mitochondrial Carrier (Mc) Tcdb:2.A.29.7.2
   AKG [cytosol] + cis-aconitate [mitochondria] => AKG [mitochondria] + cis-aconitate [cytosol]
   Genes: SLC25A1
   Evidence: PMID 14598172, 16919238, 17173541, 18406340, 8132483 Closed in the default model.

184. MAR06294
   cis-aconitate [cytosol] + H+ [cytosol] + succinate [mitochondria] => cis-aconitate [mitochondria] + H+ [mitochondria] + succinate [cytosol]
   Genes: SLC25A1
   Evidence: PMID 14598172 Closed in the default model.

185. Mitochondrial Carrier (Mc) Tcdb:2.A.29.7.2
   cis-aconitate [mitochondria] + succinate [cytosol] => cis-aconitate [cytosol] + succinate [mitochondria]
   Genes: SLC25A1
   Evidence: PMID 14598172, 16919238, 17173541, 18406340, 8132483 Closed in the default model.

186. MAR06295
   cis-aconitate [cytosol] + H+ [cytosol] + malate [mitochondria] => cis-aconitate [mitochondria] + H+ [mitochondria] + malate [cytosol]
   Genes: SLC25A1
   Evidence: PMID 14598172 Closed in the default model.

187. Mitochondrial Carrier (Mc) Tcdb:2.A.29.7.2
   cis-aconitate [mitochondria] + malate [cytosol] => cis-aconitate [cytosol] + malate [mitochondria]
   Genes: SLC25A1
   Evidence: PMID 14598172, 16919238, 17173541, 18406340, 8132483 Closed in the default model.

188. MAR06296
   cis-aconitate [cytosol] + H+ [cytosol] + oxalate [mitochondria] => cis-aconitate [mitochondria] + H+ [mitochondria] + oxalate [cytosol]
   Genes: SLC25A1
   Evidence: PMID 14598172 Closed in the default model.

189. Mitochondrial Carrier (Mc) Tcdb:2.A.29.7.2
   cis-aconitate [mitochondria] + oxalate [cytosol] => cis-aconitate [cytosol] + oxalate [mitochondria]
   Genes: SLC25A1
   Evidence: PMID 14598172, 16919238, 17173541, 18406340, 8132483 Closed in the default model.

190. Transport of Cis-Aconitate, Extracellular
   cis-aconitate [cytosol] + 3 Na+ [cytosol] => 3 Na+ [extracellular] + cis-aconitate [extracellular] Closed in the default model.

191. MAR06292
   H+ [cytosol] + isocitrate [cytosol] + oxalate [mitochondria] => H+ [mitochondria] + isocitrate [mitochondria] + oxalate [cytosol]
   Genes: SLC25A1
   Evidence: PMID 14598172 Closed in the default model.

192. MAR06297
   isocitrate [mitochondria] + PEP [cytosol] => isocitrate [cytosol] + PEP [mitochondria]
   Genes: SLC25A1
   Evidence: PMID 14598172 Closed in the default model.

193. MAR06291
   H+ [cytosol] + isocitrate [cytosol] + malate [mitochondria] => H+ [mitochondria] + isocitrate [mitochondria] + malate [cytosol]
   Genes: SLC25A1
   Evidence: PMID 14598172 Closed in the default model.

194. Mitochondrial Carrier (Mc) Tcdb:2.A.29.7.2
   isocitrate [mitochondria] + malate [cytosol] <=> isocitrate [cytosol] + malate [mitochondria]
   Genes: SLC25A1
   Evidence: PMID 14598172, 16919238, 17173541, 18406340, 8132483

195. MAR06986
   isocitrate [cytosol] <=> isocitrate [peroxisome]

196. Transport of Isocitrate
   isocitrate [extracellular] <=> isocitrate [cytosol]

197. MAR03949
   malate [mitochondria] + OAA [cytosol] => malate [cytosol] + OAA [mitochondria]

198. MAR04865
   malate [cytosol] + Pi [mitochondria] => malate [mitochondria] + Pi [cytosol]
   Genes: SLC25A10
   Evidence: PMID 14598172, 10585886, 4424886, 4441366, 5099217, 8329439 Closed in the default model.

199. MAR04855
   fumarate [cytosol] + malate [mitochondria] => fumarate [mitochondria] + malate [cytosol]
   Genes: SLC25A11
   Evidence: PMID 14598172, 17173541, 18406340, 10585886, 4424886, 4441366, 5099217, 8329439 Closed in the default model.

200. MAR04854
   fumarate [cytosol] + succinate [mitochondria] <=> fumarate [mitochondria] + succinate [cytosol]
   Genes: SLC25A10
   Evidence: PMID 14598172, 17173541, 18406340, 10585886, 4424886, 4441366, 5099217, 8329439

201. MAR04862
   Pi [mitochondria] + succinate [cytosol] => Pi [cytosol] + succinate [mitochondria]
   Genes: SLC25A10
   Evidence: PMID 14598172, 10585886, 4424886, 4441366, 5099217, 8329439 Closed in the default model.

202. MAR04863
   succinate [cytosol] + sulfate [mitochondria] <=> succinate [mitochondria] + sulfate [cytosol]
   Genes: SLC25A10
   Evidence: PMID 14598172, 10585886, 4424886, 4441366, 5099217, 8329439

203. Mitochondrial Carrier (Mc) Tcdb:2.A.29.7.2
   citrate [cytosol] + succinate [mitochondria] => citrate [mitochondria] + succinate [cytosol]
   Genes: SLC25A1
   Evidence: PMID 14598172, 16919238, 17173541, 18406340, 8132483 Closed in the default model.

204. Mitochondrial Carrier (Mc) Tcdb:2.A.29.7.2
   AKG [cytosol] + citrate [mitochondria] => AKG [mitochondria] + citrate [cytosol]
   Genes: SLC25A1
   Evidence: PMID 14598172, 16919238, 17173541, 18406340, 8132483 Closed in the default model.

205. Mitochondrial Carrier (Mc) Tcdb:2.A.29.7.2
   citrate [mitochondria] + oxalate [cytosol] => citrate [cytosol] + oxalate [mitochondria]
   Genes: SLC25A1
   Evidence: PMID 14598172, 16919238, 17173541, 18406340, 8132483 Closed in the default model.

206. MAR04864
   succinate [cytosol] + sulfite [mitochondria] => succinate [mitochondria] + sulfite [cytosol]
   Genes: SLC25A10
   Evidence: PMID 14598172, 10585886, 4424886, 4441366, 5099217, 8329439 Closed in the default model.

207. MAR03951
   Na+ [cytosol] + sulfite [cytosol] => Na+ [extracellular] + sulfite [extracellular] Closed in the default model.

208. Transport of Methylmalonate, Antiport with Sulphite
   methylmalonate [cytosol] + sulfite [extracellular] <=> sulfite [cytosol] + methylmalonate [extracellular]
   Evidence: PMID 18213522

209. Transport of Methylmalonate, Antiport with Thio-Sulphate
   methylmalonate [cytosol] + thiosulfate [extracellular] <=> thiosulfate [cytosol] + methylmalonate [extracellular]
   Evidence: PMID 18213522

210. Transport of Methylmalonate, Antiport with Phsophate
   methylmalonate [cytosol] + Pi [extracellular] <=> Pi [cytosol] + methylmalonate [extracellular]
   Evidence: PMID 18213522

211. MAR04184, EC 1.8.2.1
   2 ferricytochrome C [mitochondria] + H2O [cytosol] + sulfite [cytosol] => 2 ferrocytochrome C [mitochondria] + 2 H+ [cytosol] + sulfate [cytosol]
   Genes: SUOX
   Evidence: PMID 17459792

212. MAR01913
   2 ATP [cytosol] + 2 H2O [cytosol] + sulfate [cytosol] => 2 ADP [cytosol] + 2 H+ [cytosol] + 2 Pi [cytosol] + sulfate [extracellular]
   Evidence: PMID 15297262 Closed in the default model.

213. MAR01914
   HCO3- [cytosol] + sulfate [extracellular] => HCO3- [extracellular] + sulfate [cytosol]
   Genes: SLC26A3 or SLC26A8 or SLC26A1 or SLC26A7 or SLC26A2 or SLC26A9 or SLC26A11
   Evidence: PMID 12759755 Closed in the default model.

214. Transport of Phosphoenolpyruvate, EC 1.5.1.2
   HCO3- [extracellular] + PEP [cytosol] <=> HCO3- [cytosol] + PEP [extracellular]

215. MAR01900
   HCO3- [cytosol] + noradrenaline [extracellular] + S-glutathionyl-ethacrynic acid [cytosol] => HCO3- [extracellular] + noradrenaline [cytosol] + S-glutathionyl-ethacrynic acid [extracellular]
   Genes: SLC7A9 or SLCO1A2 or SLCO1B3
   Evidence: PMID 14579113 Closed in the default model.

216. Transport of Deoxycholate, Antiport with Bicarbonate
   3alpha,12alpha-dihydroxy-5beta-cholanate [cytosol] + HCO3- [extracellular] => HCO3- [cytosol] + 3alpha,12alpha-dihydroxy-5beta-cholanate [extracellular]
   Evidence: PMID 9334206 Closed in the default model.

217. MAR01901
   glutathionyl-leukotriene C4 [cytosol] + HCO3- [cytosol] + serotonin [extracellular] => glutathionyl-leukotriene C4 [extracellular] + HCO3- [extracellular] + serotonin [cytosol]
   Genes: SLC7A9 or SLCO1A2 or SLCO1B3
   Evidence: PMID 14579113 Closed in the default model.

218. Transport of Taurodeoxycholate, Antiport with Bicarbonate
   HCO3- [extracellular] + taurodeoxycholate [cytosol] <=> HCO3- [cytosol] + taurodeoxycholate [extracellular]
   Evidence: PMID 9334206

219. MAR01902
   HCO3- [cytosol] + serotonin [extracellular] + S-glutathionyl-2-4-dinitrobenzene [cytosol] => HCO3- [extracellular] + serotonin [cytosol] + S-glutathionyl-2-4-dinitrobenzene [extracellular]
   Genes: SLC7A9 or SLCO1A2 or SLCO1B3
   Evidence: PMID 14579113 Closed in the default model.

220. Transport of 5Beta-Cholestane-3Alpha, 7Alpha, 12Alpha, 24S, 25-Pentol, Atiport with Bicarbonate
   HCO3- [extracellular] + 5beta-cholestane-3alpha,7alpha,12alpha,24s,25-pentol [cytosol] <=> HCO3- [cytosol] + 5beta-cholestane-3alpha,7alpha,12alpha,24s,25-pentol [extracellular]
   Evidence: PMID 9334206

221. MAR01903
   HCO3- [cytosol] + serotonin [extracellular] + S-glutathionyl-ethacrynic acid [cytosol] => HCO3- [extracellular] + serotonin [cytosol] + S-glutathionyl-ethacrynic acid [extracellular]
   Genes: SLC7A9 or SLCO1A2 or SLCO1B3
   Evidence: PMID 14579113 Closed in the default model.

222. Malonate Transport, Antiport with Bicarbonate
   HCO3- [extracellular] + malonate [cytosol] => HCO3- [cytosol] + malonate [extracellular]
   Evidence: PMID 3627105 Closed in the default model.

223. MAR01904
   acetylcholine [extracellular] + glutathionyl-leukotriene C4 [cytosol] + HCO3- [cytosol] => acetylcholine [cytosol] + glutathionyl-leukotriene C4 [extracellular] + HCO3- [extracellular]
   Genes: SLC7A9 or SLCO1A2 or SLCO1B3
   Evidence: PMID 14579113 Closed in the default model.

224. MAR06245
   acetylcholine [cytosol] => acetylcholine [extracellular]
   Genes: SLC22A2 or SLC22A3 or SLC22A1
   Evidence: PMID 12883891 Closed in the default model.

225. MAR01905
   acetylcholine [extracellular] + HCO3- [cytosol] + S-glutathionyl-2-4-dinitrobenzene [cytosol] => acetylcholine [cytosol] + HCO3- [extracellular] + S-glutathionyl-2-4-dinitrobenzene [extracellular]
   Genes: SLC7A9 or SLCO1A2 or SLCO1B3
   Evidence: PMID 14579113 Closed in the default model.

226. MAR07681
   3 acetylcholine [cytosol] + 2 ATP [cytosol] + 2 H2O [cytosol] => 3 acetylcholine [extracellular] + 2 ADP [cytosol] + 2 H+ [cytosol] + 2 Pi [cytosol]
   Genes: SLC18A3 Closed in the default model.

227. MAR01906
   acetylcholine [extracellular] + HCO3- [cytosol] + S-glutathionyl-ethacrynic acid [cytosol] => acetylcholine [cytosol] + HCO3- [extracellular] + S-glutathionyl-ethacrynic acid [extracellular]
   Genes: SLC7A9 or SLCO1A2 or SLCO1B3
   Evidence: PMID 14579113 Closed in the default model.

228. MAR08363
   acetylcholine [cytosol] => acetylcholine [nucleus] Closed in the default model.

229. Acetylcholine Secretion via Secretory Vesicle (ATP Driven)
   acetylcholine [cytosol] + ATP [cytosol] + H2O [cytosol] => acetylcholine [extracellular] + ADP [cytosol] + H+ [cytosol] + Pi [cytosol]
   Genes: SLC18A3
   Evidence: PMID 12827358, 15383652 Closed in the default model.

230. MAR06216
   acetylcholine [extracellular] + GSH [cytosol] + HCO3- [cytosol] => acetylcholine [cytosol] + GSH [extracellular] + HCO3- [extracellular]
   Genes: SLCO1A2 and SLCO1B3
   Evidence: PMID 14579113 Closed in the default model.

231. Chenodeoxycholic acid 3-sulfate transport via bicarbonate countertransport
   HCO3- [cytosol] + sulfochenodeoxycholate [extracellular] <=> HCO3- [extracellular] + sulfochenodeoxycholate [cytosol]
   Genes: SLCO1B3 or SLCO1B1
   Evidence: PMID 19131563

232. Ursodeoxycholic acid 3-sulfate transport via bicarbonate countertransport
   HCO3- [cytosol] + Ursodeoxycholic acid 3-sulfate [extracellular] <=> HCO3- [extracellular] + Ursodeoxycholic acid 3-sulfate [cytosol]
   Genes: SLCO1B3 or SLCO1B1
   Evidence: PMID 19131563

233. Ursodeoxycholic acid transport via bicarbonate countertransport
   HCO3- [cytosol] + ursodeoxycholate [extracellular] <=> HCO3- [extracellular] + ursodeoxycholate [cytosol]
   Genes: SLCO1B3 or SLCO1B1 or SLC51A or SLC51B
   Evidence: PMID 25210150, 26579438

234. Transport of Bile Acid, Ursodeoxycholate, Active Transport
   ATP [cytosol] + H2O [cytosol] + ursodeoxycholate [cytosol] => ADP [cytosol] + H+ [cytosol] + Pi [cytosol] + ursodeoxycholate [extracellular]
   Genes: ABCC2 or ABCB11 or ABCC3 or ABCC4
   Evidence: PMID 19498215 Closed in the default model.

235. MAR06063
   GSH [cytosol] + HCO3- [cytosol] + ursodeoxycholate [extracellular] => GSH [extracellular] + HCO3- [extracellular] + ursodeoxycholate [cytosol]
   Genes: SLCO1A2 and SLCO1B3
   Evidence: PMID 11076394, 11076396, 14579113 Closed in the default model.

236. MAR06077
   glutathionyl-leukotriene C4 [cytosol] + HCO3- [cytosol] + ursodeoxycholate [extracellular] => glutathionyl-leukotriene C4 [extracellular] + HCO3- [extracellular] + ursodeoxycholate [cytosol]
   Genes: SLCO1A2 and SLCO1B3
   Evidence: PMID 11076394, 11076396, 14579113 Closed in the default model.

237. MAR06078
   HCO3- [cytosol] + S-glutathionyl-2-4-dinitrobenzene [cytosol] + ursodeoxycholate [extracellular] => HCO3- [extracellular] + S-glutathionyl-2-4-dinitrobenzene [extracellular] + ursodeoxycholate [cytosol]
   Genes: SLCO1A2 and SLCO1B3
   Evidence: PMID 11076394, 11076396, 14579113 Closed in the default model.

238. MAR06079
   HCO3- [cytosol] + S-glutathionyl-ethacrynic acid [cytosol] + ursodeoxycholate [extracellular] => HCO3- [extracellular] + S-glutathionyl-ethacrynic acid [extracellular] + ursodeoxycholate [cytosol]
   Genes: SLCO1A2 and SLCO1B3
   Evidence: PMID 11076394, 11076396, 14579113 Closed in the default model.

239. Ursodeoxycholic acid transport via sodium cotransport
   2 Na+ [extracellular] + ursodeoxycholate [extracellular] => 2 Na+ [cytosol] + ursodeoxycholate [cytosol]
   Genes: SLC10A1 or SLC10A2
   Evidence: PMID 25210150, 26579438 Closed in the default model.

240. Ursodeoxycholic acid 3-sulfate ABC bile acid transporter
   ATP [cytosol] + H2O [cytosol] + Ursodeoxycholic acid 3-sulfate [cytosol] => ADP [cytosol] + H+ [cytosol] + Pi [cytosol] + Ursodeoxycholic acid 3-sulfate [extracellular]
   Genes: ABCC2 or ABCC3 or ABCG2 or ABCC4
   Evidence: PMID 19131563, 25210150 Closed in the default model.

241. Transport of Bile Acid, Sulfochenodeoxycholate, Active Transport
   ATP [cytosol] + H2O [cytosol] + sulfochenodeoxycholate [cytosol] => ADP [cytosol] + H+ [cytosol] + Pi [cytosol] + sulfochenodeoxycholate [extracellular]
   Genes: ABCC2 or ABCC3 or ABCG2 or ABCC4
   Evidence: PMID 19498215 Closed in the default model.

242. MAR05439
   2 Na+ [extracellular] + sulfochenodeoxycholate [extracellular] => 2 Na+ [cytosol] + sulfochenodeoxycholate [cytosol]
   Genes: SLC10A1 or SLC10A2
   Evidence: PMID 11076396, 11819755, 17404808, 6384004 Closed in the default model.

243. MAR06092
   glutathionyl-leukotriene C4 [cytosol] + HCO3- [cytosol] + sulfochenodeoxycholate [extracellular] => glutathionyl-leukotriene C4 [extracellular] + HCO3- [extracellular] + sulfochenodeoxycholate [cytosol]
   Genes: SLCO1A2 and SLCO1B3
   Evidence: PMID 11076394, 11076396, 14579113 Closed in the default model.

244. MAR06093
   HCO3- [cytosol] + S-glutathionyl-2-4-dinitrobenzene [cytosol] + sulfochenodeoxycholate [extracellular] => HCO3- [extracellular] + S-glutathionyl-2-4-dinitrobenzene [extracellular] + sulfochenodeoxycholate [cytosol]
   Genes: SLCO1A2 and SLCO1B3
   Evidence: PMID 11076394, 11076396, 14579113 Closed in the default model.

245. MAR06094
   HCO3- [cytosol] + S-glutathionyl-ethacrynic acid [cytosol] + sulfochenodeoxycholate [extracellular] => HCO3- [extracellular] + S-glutathionyl-ethacrynic acid [extracellular] + sulfochenodeoxycholate [cytosol]
   Genes: SLCO1A2 and SLCO1B3
   Evidence: PMID 11076394, 11076396, 14579113 Closed in the default model.

246. MAR01907
   dopamine [extracellular] + glutathionyl-leukotriene C4 [cytosol] + HCO3- [cytosol] => dopamine [cytosol] + glutathionyl-leukotriene C4 [extracellular] + HCO3- [extracellular]
   Genes: SLC7A9 or SLCO1A2 or SLCO1B3
   Evidence: PMID 14579113 Closed in the default model.

247. MAR06732
   dopamine [cytosol] => dopamine [extracellular]
   Genes: SLC22A2 or SLC22A3 or SLC29A4 or SLC22A1
   Evidence: PMID 12883891 Closed in the default model.

248. MAR01908
   dopamine [extracellular] + HCO3- [cytosol] + S-glutathionyl-2-4-dinitrobenzene [cytosol] => dopamine [cytosol] + HCO3- [extracellular] + S-glutathionyl-2-4-dinitrobenzene [extracellular]
   Genes: SLC7A9 or SLCO1A2 or SLCO1B3
   Evidence: PMID 14579113 Closed in the default model.

249. MAR07636
   2 ATP [cytosol] + 3 dopamine [cytosol] + 2 H2O [cytosol] => 2 ADP [cytosol] + 3 dopamine [extracellular] + 2 H+ [cytosol] + 2 Pi [cytosol]
   Genes: SLC18A1 or SLC18A2

250. MAR01909
   dopamine [extracellular] + HCO3- [cytosol] + S-glutathionyl-ethacrynic acid [cytosol] => dopamine [cytosol] + HCO3- [extracellular] + S-glutathionyl-ethacrynic acid [extracellular]
   Genes: SLC7A9 or SLCO1A2 or SLCO1B3
   Evidence: PMID 14579113 Closed in the default model.

251. Secretion of Dopamine via Secretory Vesicle (ATP Driven), EC 2.1.1.6
   ATP [cytosol] + dopamine [cytosol] + H2O [cytosol] => ADP [cytosol] + dopamine [extracellular] + H+ [cytosol] + Pi [cytosol]
   Genes: SLC18A1 or SLC18A2
   Evidence: PMID 12827358, 15383652 Closed in the default model.

252. MAR06217
   dopamine [extracellular] + GSH [cytosol] + HCO3- [cytosol] => dopamine [cytosol] + GSH [extracellular] + HCO3- [extracellular]
   Genes: SLCO1A2 and SLCO1B3
   Evidence: PMID 14579113 Closed in the default model.

253. MAR06733
   dopamine [extracellular] + 2 Na+ [extracellular] => dopamine [cytosol] + 2 Na+ [cytosol]
   Genes: SLC6A2 or SLC6A3 Closed in the default model.

254. MAR09614
   dopamine [extracellular] + Na+ [extracellular] => dopamine [cytosol] + Na+ [cytosol]
   Genes: SLC6A3 Closed in the default model.

255. Dopa Transport by Ent4
   dopamine [extracellular] + H+ [extracellular] => dopamine [cytosol] + H+ [cytosol]
   Genes: SLC29A4 Closed in the default model.

256. MAR04433
   glutathionyl-leukotriene C4 [cytosol] + HCO3- [cytosol] + histamine [extracellular] => glutathionyl-leukotriene C4 [extracellular] + HCO3- [extracellular] + histamine [cytosol]
   Genes: SLCO1A2 and SLCO1B3
   Evidence: PMID 14579113 Closed in the default model.

257. MAR04999
   histamine [cytosol] => histamine [extracellular]
   Genes: SLC22A2 or SLC22A3 or SLC22A1
   Evidence: PMID 12883891 Closed in the default model.

258. MAR04434
   HCO3- [cytosol] + histamine [extracellular] + S-glutathionyl-2-4-dinitrobenzene [cytosol] => HCO3- [extracellular] + histamine [cytosol] + S-glutathionyl-2-4-dinitrobenzene [extracellular]
   Genes: SLCO1A2 and SLCO1B3
   Evidence: PMID 14579113 Closed in the default model.

259. MAR07633
   2 ATP [cytosol] + 2 H2O [cytosol] + 3 histamine [cytosol] => 2 ADP [cytosol] + 2 H+ [cytosol] + 3 histamine [extracellular] + 2 Pi [cytosol]
   Genes: SLC18A1 or SLC18A2

260. MAR04435
   HCO3- [cytosol] + histamine [extracellular] + S-glutathionyl-ethacrynic acid [cytosol] => HCO3- [extracellular] + histamine [cytosol] + S-glutathionyl-ethacrynic acid [extracellular]
   Genes: SLCO1A2 and SLCO1B3
   Evidence: PMID 14579113 Closed in the default model.

261. Histamine Secretion via Secretory Vesicle (ATP Driven), EC 2.7.1.1
   ATP [cytosol] + H2O [cytosol] + histamine [cytosol] => ADP [cytosol] + H+ [cytosol] + histamine [extracellular] + Pi [cytosol]
   Genes: SLC18A1 or SLC18A2
   Evidence: PMID 12827358, 15383652 Closed in the default model.

262. MAR04436
   GSH [cytosol] + HCO3- [cytosol] + histamine [extracellular] => GSH [extracellular] + HCO3- [extracellular] + histamine [cytosol]
   Genes: SLCO1A2 and SLCO1B3
   Evidence: PMID 14579113 Closed in the default model.

263. S-Adenosyl-L-Methionine:Histamine N-Tele-Methyltransferase, Extracellular
   histamine + SAM => H+ + SAH + N-methylhistamine  (extracellular)
   Genes: HNMT
   Evidence: PMID 12358773

264. MAR04946
   2 HCO3- [cytosol] + sulfate [extracellular] => 2 HCO3- [extracellular] + sulfate [cytosol]
   Genes: SLC26A3 or SLC26A8 or SLC26A1 or SLC26A7 or SLC26A2 or SLC26A9 or SLC26A11
   Evidence: PMID 12759755 Closed in the default model.

265. MAR06530
   chloride [extracellular] + 2 sulfate [cytosol] => chloride [cytosol] + 2 sulfate [extracellular]
   Genes: SLC26A6 Closed in the default model.

266. MAR07699
   2 Na+ [extracellular] + sulfate [extracellular] => 2 Na+ [cytosol] + sulfate [cytosol]
   Genes: SLC13A1 or SLC13A4 Closed in the default model.

267. MAR07770
   sulfate [cytosol] <=> sulfate [lysosome]

268. MAR09626
   sulfate [endoplasmic reticulum] <=> sulfate [cytosol]

269. Active Transport, EC 4.1.3.6
   ATP [cytosol] + H2O [cytosol] + sulfate [cytosol] => ADP [cytosol] + H+ [cytosol] + Pi [cytosol] + sulfate [extracellular]
   Evidence: PMID 15297262 Closed in the default model.

270. MAR07700
   3 Na+ [extracellular] + sulfate [extracellular] => 3 Na+ [cytosol] + sulfate [cytosol]
   Genes: SLC13A1 Closed in the default model.

271. Transport of 5-Hydroxyindoleacetate
   sulfate [cytosol] + 5-hydroxyindoleacetate [extracellular] <=> 5-hydroxyindoleacetate [cytosol] + sulfate [extracellular]
   Genes: SLC4A1

272. MAR08736
   oxalate [cytosol] + 2 sulfate [extracellular] => oxalate [extracellular] + 2 sulfate [cytosol]
   Genes: SLC26A6

273. MAR07902
   2 HCO3- [cytosol] + oxalate [extracellular] => 2 HCO3- [extracellular] + oxalate [cytosol]
   Genes: SLC26A3 or SLC26A1 or SLC26A2 Closed in the default model.

274. MAR06531
   2 chloride [extracellular] + oxalate [cytosol] => 2 chloride [cytosol] + oxalate [extracellular]
   Genes: SLC26A6 Closed in the default model.

275. MAR06331
   oxalate [cytosol] + Pi [mitochondria] => oxalate [mitochondria] + Pi [cytosol]
   Genes: SLC25A10
   Evidence: PMID 14598172, 10585886, 4424886, 4441366, 5099217, 8329439 Closed in the default model.

276. Mitochondrial Carrier (Mc) Tcdb:2.A.29.7.2
   isocitrate [mitochondria] + oxalate [cytosol] => isocitrate [cytosol] + oxalate [mitochondria]
   Genes: SLC25A1
   Evidence: PMID 14598172, 16919238, 17173541, 18406340, 8132483 Closed in the default model.

277. Transport of Quinolinic Acid
   sulfate [cytosol] + quinolinate [extracellular] <=> quinolinate [cytosol] + sulfate [extracellular]
   Genes: SLC22A6

278. MAR09590
   2 H+ [extracellular] + sulfate [extracellular] => 2 H+ [cytosol] + sulfate [cytosol]
   Genes: SLC26A1 or SLC26A2 Closed in the default model.

279. Transport of Methylmalonate, Antiport with Sulphate
   methylmalonate [cytosol] + sulfate [extracellular] => sulfate [cytosol] + methylmalonate [extracellular]
   Evidence: PMID 18213522 Closed in the default model.

280. MAR05432
   HCO3- [cytosol] + Na+ [cytosol] => HCO3- [extracellular] + Na+ [extracellular]
   Genes: SLC4A7 Closed in the default model.

281. MAR05448
   HCO3- [cytosol] + 2 Na+ [cytosol] => HCO3- [extracellular] + 2 Na+ [extracellular]
   Genes: SLC4A4 or SLC4A5
   Evidence: PMID 14722772 Closed in the default model.

282. MAR06061
   GSH [cytosol] + HCO3- [cytosol] + taurolithocholate [extracellular] => GSH [extracellular] + HCO3- [extracellular] + taurolithocholate [cytosol]
   Genes: SLCO1A2 and SLCO1B3
   Evidence: PMID 11076394, 11076396, 14579113 Closed in the default model.

283. Transprot of Taurolithocholate, Peroxisomal
   taurolithocholate [cytosol] => taurolithocholate [peroxisome] Closed in the default model.

284. MAR06064
   GSH [cytosol] + HCO3- [cytosol] + tauroursodeoxycholate [extracellular] => GSH [extracellular] + HCO3- [extracellular] + tauroursodeoxycholate [cytosol]
   Genes: SLCO1A2 and SLCO1B3
   Evidence: PMID 11076394, 11076396, 14579113 Closed in the default model.

285. MAR06066
   GSH [cytosol] + HCO3- [cytosol] + sulfoglycolithocholate [extracellular] => GSH [extracellular] + HCO3- [extracellular] + sulfoglycolithocholate [cytosol]
   Genes: SLCO1A2 and SLCO1B3
   Evidence: PMID 11076394, 11076396, 14579113 Closed in the default model.

286. MAR06067
   GSH [cytosol] + HCO3- [cytosol] + sulfotaurolithocholate [extracellular] => GSH [extracellular] + HCO3- [extracellular] + sulfotaurolithocholate [cytosol]
   Genes: SLCO1A2 and SLCO1B3
   Evidence: PMID 11076394, 11076396, 14579113 Closed in the default model.

287. MAR06392
   ATP [cytosol] + H2O [cytosol] + sulfotaurolithocholate [cytosol] => ADP [cytosol] + H+ [cytosol] + Pi [cytosol] + sulfotaurolithocholate [extracellular]
   Genes: ABCC1
   Evidence: PMID 17404808 Closed in the default model.

288. MAR06089
   glutathionyl-leukotriene C4 [cytosol] + HCO3- [cytosol] + sulfotaurolithocholate [extracellular] => glutathionyl-leukotriene C4 [extracellular] + HCO3- [extracellular] + sulfotaurolithocholate [cytosol]
   Genes: SLCO1A2 and SLCO1B3
   Evidence: PMID 11076394, 11076396, 14579113 Closed in the default model.

289. MAR06090
   HCO3- [cytosol] + S-glutathionyl-2-4-dinitrobenzene [cytosol] + sulfotaurolithocholate [extracellular] => HCO3- [extracellular] + S-glutathionyl-2-4-dinitrobenzene [extracellular] + sulfotaurolithocholate [cytosol]
   Genes: SLCO1A2 and SLCO1B3
   Evidence: PMID 11076394, 11076396, 14579113 Closed in the default model.

290. MAR06091
   HCO3- [cytosol] + S-glutathionyl-ethacrynic acid [cytosol] + sulfotaurolithocholate [extracellular] => HCO3- [extracellular] + S-glutathionyl-ethacrynic acid [extracellular] + sulfotaurolithocholate [cytosol]
   Genes: SLCO1A2 and SLCO1B3
   Evidence: PMID 11076394, 11076396, 14579113 Closed in the default model.

291. MAR09621
   Na+ [extracellular] + sulfotaurolithocholate [extracellular] => Na+ [cytosol] + sulfotaurolithocholate [cytosol]
   Genes: SLC10A6

292. MAR06068
   glutathionyl-leukotriene C4 [cytosol] + HCO3- [cytosol] + lithocholate [extracellular] => glutathionyl-leukotriene C4 [extracellular] + HCO3- [extracellular] + lithocholate [cytosol]
   Genes: SLCO1A2 and SLCO1B3
   Evidence: PMID 11076394, 11076396, 14579113 Closed in the default model.

293. Transport of Lithocholate, Active Transport, EC 6.3.2.11
   ATP [cytosol] + H2O [cytosol] + lithocholate [cytosol] => ADP [cytosol] + H+ [cytosol] + lithocholate [extracellular] + Pi [cytosol]
   Genes: ABCB11 or ABCC3 or ABCC11
   Evidence: PMID 19498215

294. MAR06069
   HCO3- [cytosol] + lithocholate [extracellular] + S-glutathionyl-2-4-dinitrobenzene [cytosol] => HCO3- [extracellular] + lithocholate [cytosol] + S-glutathionyl-2-4-dinitrobenzene [extracellular]
   Genes: SLCO1A2 and SLCO1B3
   Evidence: PMID 11076394, 11076396, 14579113 Closed in the default model.

295. Transport of Lithocholate, Sodium Symport
   lithocholate [cytosol] + Na+ [cytosol] => lithocholate [extracellular] + Na+ [extracellular]
   Genes: SLC10A1
   Evidence: PMID 19498215 Closed in the default model.

296. MAR06070
   HCO3- [cytosol] + lithocholate [extracellular] + S-glutathionyl-ethacrynic acid [cytosol] => HCO3- [extracellular] + lithocholate [cytosol] + S-glutathionyl-ethacrynic acid [extracellular]
   Genes: SLCO1A2 and SLCO1B3
   Evidence: PMID 11076394, 11076396, 14579113 Closed in the default model.

297. MAR06071
   glutathionyl-leukotriene C4 [cytosol] + HCO3- [cytosol] + taurolithocholate [extracellular] => glutathionyl-leukotriene C4 [extracellular] + HCO3- [extracellular] + taurolithocholate [cytosol]
   Genes: SLCO1A2 and SLCO1B3
   Evidence: PMID 11076394, 11076396, 14579113 Closed in the default model.

298. MAR06073
   HCO3- [cytosol] + S-glutathionyl-ethacrynic acid [cytosol] + taurolithocholate [extracellular] => HCO3- [extracellular] + S-glutathionyl-ethacrynic acid [extracellular] + taurolithocholate [cytosol]
   Genes: SLCO1A2 and SLCO1B3
   Evidence: PMID 11076394, 11076396, 14579113 Closed in the default model.

299. MAR06074
   glutathionyl-leukotriene C4 [cytosol] + glycolithocholate [extracellular] + HCO3- [cytosol] => glutathionyl-leukotriene C4 [extracellular] + glycolithocholate [cytosol] + HCO3- [extracellular]
   Genes: SLCO1A2 and SLCO1B3
   Evidence: PMID 11076394, 11076396, 14579113 Closed in the default model.

300. MAR06075
   glycolithocholate [extracellular] + HCO3- [cytosol] + S-glutathionyl-2-4-dinitrobenzene [cytosol] => glycolithocholate [cytosol] + HCO3- [extracellular] + S-glutathionyl-2-4-dinitrobenzene [extracellular]
   Genes: SLCO1A2 and SLCO1B3
   Evidence: PMID 11076394, 11076396, 14579113 Closed in the default model.

301. MAR06080
   glutathionyl-leukotriene C4 [cytosol] + HCO3- [cytosol] + tauroursodeoxycholate [extracellular] => glutathionyl-leukotriene C4 [extracellular] + HCO3- [extracellular] + tauroursodeoxycholate [cytosol]
   Genes: SLCO1A2 and SLCO1B3
   Evidence: PMID 11076394, 11076396, 14579113 Closed in the default model.

302. MAR06081
   HCO3- [cytosol] + S-glutathionyl-2-4-dinitrobenzene [cytosol] + tauroursodeoxycholate [extracellular] => HCO3- [extracellular] + S-glutathionyl-2-4-dinitrobenzene [extracellular] + tauroursodeoxycholate [cytosol]
   Genes: SLCO1A2 and SLCO1B3
   Evidence: PMID 11076394, 11076396, 14579113 Closed in the default model.

303. MAR06082
   HCO3- [cytosol] + S-glutathionyl-ethacrynic acid [cytosol] + tauroursodeoxycholate [extracellular] => HCO3- [extracellular] + S-glutathionyl-ethacrynic acid [extracellular] + tauroursodeoxycholate [cytosol]
   Genes: SLCO1A2 and SLCO1B3
   Evidence: PMID 11076394, 11076396, 14579113 Closed in the default model.

304. MAR06083
   glutathionyl-leukotriene C4 [cytosol] + glycoursodeoxycholate [extracellular] + HCO3- [cytosol] => glutathionyl-leukotriene C4 [extracellular] + glycoursodeoxycholate [cytosol] + HCO3- [extracellular]
   Genes: SLCO1A2 and SLCO1B3
   Evidence: PMID 11076394, 11076396, 14579113 Closed in the default model.

305. MAR06084
   glycoursodeoxycholate [extracellular] + HCO3- [cytosol] + S-glutathionyl-2-4-dinitrobenzene [cytosol] => glycoursodeoxycholate [cytosol] + HCO3- [extracellular] + S-glutathionyl-2-4-dinitrobenzene [extracellular]
   Genes: SLCO1A2 and SLCO1B3
   Evidence: PMID 11076394, 11076396, 14579113 Closed in the default model.

306. MAR06085
   glycoursodeoxycholate [extracellular] + HCO3- [cytosol] + S-glutathionyl-ethacrynic acid [cytosol] => glycoursodeoxycholate [cytosol] + HCO3- [extracellular] + S-glutathionyl-ethacrynic acid [extracellular]
   Genes: SLCO1A2 and SLCO1B3
   Evidence: PMID 11076394, 11076396, 14579113 Closed in the default model.

307. MAR06086
   glutathionyl-leukotriene C4 [cytosol] + HCO3- [cytosol] + sulfoglycolithocholate [extracellular] => glutathionyl-leukotriene C4 [extracellular] + HCO3- [extracellular] + sulfoglycolithocholate [cytosol]
   Genes: SLCO1A2 and SLCO1B3
   Evidence: PMID 11076394, 11076396, 14579113 Closed in the default model.

308. MAR06088
   HCO3- [cytosol] + S-glutathionyl-ethacrynic acid [cytosol] + sulfoglycolithocholate [extracellular] => HCO3- [extracellular] + S-glutathionyl-ethacrynic acid [extracellular] + sulfoglycolithocholate [cytosol]
   Genes: SLCO1A2 and SLCO1B3
   Evidence: PMID 11076394, 11076396, 14579113 Closed in the default model.

309. MAR06095
   bilirubin [extracellular] + GSH [cytosol] + HCO3- [cytosol] => bilirubin [cytosol] + GSH [extracellular] + HCO3- [extracellular]
   Genes: SLCO1A2 and SLCO1B3
   Evidence: PMID 11076394, 11076396, 14579113 Closed in the default model.

310. MAR06096
   HCO3- [cytosol] + thyroxine [extracellular] => HCO3- [extracellular] + thyroxine [cytosol]
   Genes: SLCO1A2 or SLCO4A1 or SLCO1B1 or SLCO1C1 Closed in the default model.

311. MAR06055
   thyroxine [cytosol] <=> thyroxine [extracellular]
   Genes: SLCO4A1 or SLCO1B1 or SLCO1C1 or SLC16A2 or SLCO3A1
   Evidence: PMID 12883891, 12856180, 11023036, 1554704, 18021224, 4553030, 793184, 8725559, 8781017, 12739169

312. MAR06097
   GSH [cytosol] + HCO3- [cytosol] + thyroxine [extracellular] => GSH [extracellular] + HCO3- [extracellular] + thyroxine [cytosol]
   Genes: SLCO1A2 and SLCO1B3
   Evidence: PMID 11076394, 11076396, 14579113 Closed in the default model.

313. MAR06111
   glutathionyl-leukotriene C4 [cytosol] + HCO3- [cytosol] + thyroxine [extracellular] => glutathionyl-leukotriene C4 [extracellular] + HCO3- [extracellular] + thyroxine [cytosol]
   Genes: SLCO1A2 and SLCO1B3
   Evidence: PMID 14579113, 11076396 Closed in the default model.

314. MAR06112
   HCO3- [cytosol] + S-glutathionyl-2-4-dinitrobenzene [cytosol] + thyroxine [extracellular] => HCO3- [extracellular] + S-glutathionyl-2-4-dinitrobenzene [extracellular] + thyroxine [cytosol]
   Genes: SLCO1A2 and SLCO1B3
   Evidence: PMID 14579113, 11076396 Closed in the default model.

315. MAR06113
   HCO3- [cytosol] + S-glutathionyl-ethacrynic acid [cytosol] + thyroxine [extracellular] => HCO3- [extracellular] + S-glutathionyl-ethacrynic acid [extracellular] + thyroxine [cytosol]
   Genes: SLCO1A2 and SLCO1B3
   Evidence: PMID 14579113, 11076396 Closed in the default model.

316. MAR06098
   HCO3- [cytosol] + triiodothyronine [extracellular] => HCO3- [extracellular] + triiodothyronine [cytosol]
   Genes: SLCO1A2 or SLCO4A1 or SLCO1B3 or SLCO1B1 or SLCO1C1 Closed in the default model.

317. MAR06056
   triiodothyronine [cytosol] <=> triiodothyronine [extracellular]
   Genes: SLC16A2
   Evidence: PMID 12883891, 12856180, 11023036, 1554704, 18021224, 4553030, 793184, 8725559, 8781017, 12739169

318. MAR06099
   GSH [cytosol] + HCO3- [cytosol] + triiodothyronine [extracellular] => GSH [extracellular] + HCO3- [extracellular] + triiodothyronine [cytosol]
   Genes: SLCO1A2 and SLCO1B3
   Evidence: PMID 11076394, 11076396, 14579113 Closed in the default model.

319. MAR06797
   triiodothyronine [cytosol] => triiodothyronine [endoplasmic reticulum] Closed in the default model.

320. MAR06114
   glutathionyl-leukotriene C4 [cytosol] + HCO3- [cytosol] + triiodothyronine [extracellular] => glutathionyl-leukotriene C4 [extracellular] + HCO3- [extracellular] + triiodothyronine [cytosol]
   Genes: SLCO1A2 and SLCO1B3
   Evidence: PMID 14579113, 11076396 Closed in the default model.